Path2Models BMID000000140426: Fatty acid biosynthesis
Organism: Bartonella quintana (strain Toulouse)
42 reactions and 15 genes.
The model assigns no subsystems; reactions are grouped by the KEGG pathway of their KEGG reaction, so a group may be only a fragment of its pathway. Arrows are two-way because the pipeline did not curate directions.

1. R07765 (MNXR1839_i), EC 1.3.1.93
   H(+) + NADH(2-) + (2E)-Octadecenoyl-[acp] <-> Octadecanoyl-[acyl-carrier protein] + NAD(+)  (intracellular)
   Genes: BQ01200 or BQ03500

2. Hexadecanoyl-[acyl-carrier protein]:malonyl-CoA C-acyltransferase(decarboxylating, oxoacyl- and enoyl-reducing) (MNXR1835_i), EC 1.3.1.9, 2.3.1.86
   H(+) + NADH(2-) + trans-Hexadec-2-enoyl-[acp] <-> NAD(+) + palmitoyl-[acyl-carrier protein]  (intracellular)
   Genes: BQ01200 or BQ03500

3. R07762 (MNXR36453_i), EC 2.3.1.179, 2.3.1.199, 2.3.1.41
   CO(2) + 3-Oxostearoyl-[acp] + holo-[acyl-carrier protein] <-> carboxyacetyl-[acyl-carrier protein] + palmitoyl-[acyl-carrier protein]  (intracellular)
   Genes: BQ04550 or BQ05290 or BQ05300 or BQ01210

4. Hexadecanoyl-[acyl-carrier protein:malonyl-CoA C-acyltransferase(decarboxylating, oxoacyl- and enoyl-reducing and thioester-hydrolysing) (MNXR1836_i), EC 1.3.1.10, 2.3.1.85
   H(+) + trans-Hexadec-2-enoyl-[acp] + NADPH <-> NADP(+) + palmitoyl-[acyl-carrier protein]  (intracellular)
   Genes: BQ01200 or BQ03500

5. R07763 (MNXR192_i), EC 1.1.1.100
   H(+) + 3-Oxostearoyl-[acp] + NADPH <-> 3-Hydroxyoctadecanoyl-[acp] + NADP(+)  (intracellular)
   Genes: BQ04530

6. R07764 (MNXR148_i), EC 4.2.1.134
   H2O + (2E)-Octadecenoyl-[acp] <-> 3-Hydroxyoctadecanoyl-[acp]  (intracellular)
   Genes: BQ06930

7. (3R)-3-Hydroxypalmitoyl-[acyl-carrier-protein]:NADP+ oxidoreductase (MNXR190_i), EC 1.1.1.100, 2.3.1.85, 2.3.1.86
   H(+) + 3-oxopalmitoyl-[acyl-carrier protein] + NADPH <-> (3R)-3-Hydroxypalmitoyl-[acyl-carrier protein] + NADP(+)  (intracellular)
   Genes: BQ04530

8. (3R)-3-Hydroxypalmitoyl-[acyl-carrier-protein] hydro-lyase (MNXR146_i), EC 2.3.1.85, 2.3.1.86, 4.2.1.59, 4.2.1.61
   H2O + trans-Hexadec-2-enoyl-[acp] <-> (3R)-3-Hydroxypalmitoyl-[acyl-carrier protein]  (intracellular)
   Genes: BQ01220 or BQ06930

9. (3R)-3-Hydroxytetradecanoyl-[acyl-carrier-protein]:NADP+ oxidoreductase (MNXR188_i), EC 1.1.1.100, 2.3.1.85, 2.3.1.86
   H(+) + 3-Oxotetradecanoyl-[acp] + NADPH <-> (3R)-3-Hydroxytetradecanoyl-[acyl-carrier protein] + NADP(+)  (intracellular)
   Genes: BQ04530

10. (3R)-3-Hydroxypalmitoyl-[acyl-carrier-protein] hydro-lyase (MNXR144_i), EC 2.3.1.85, 2.3.1.86, 4.2.1.59, 4.2.1.61
   H2O + trans-Tetradec-2-enoyl-[acp] <-> (3R)-3-Hydroxytetradecanoyl-[acyl-carrier protein]  (intracellular)
   Genes: BQ01220 or BQ06930

11. (3R)-3-Hydroxydodecanoyl-[acyl-carrier-protein]:NADP+ oxidoreductase (MNXR186_i), EC 1.1.1.100, 2.3.1.85, 2.3.1.86
   H(+) + 3-Oxododecanoyl-[acp] + NADPH <-> (R)-3-Hydroxydodecanoyl-[acp] + NADP(+)  (intracellular)
   Genes: BQ04530

12. (3R)-3-Hydroxybutanoyl-[acyl-carrier-protein] hydro-lyase (MNXR142_i), EC 2.3.1.85, 2.3.1.86, 4.2.1.58, 4.2.1.59, 4.2.1.60, 4.2.1.61
   H2O + trans-Dodec-2-enoyl-[acp] <-> (R)-3-Hydroxydodecanoyl-[acp]  (intracellular)
   Genes: BQ01220 or BQ06930

13. (3R)-3-Hydroxydecanoyl-[acyl-carrier-protein]:NADP+ oxidoreductase (MNXR185_i), EC 1.1.1.100, 2.3.1.85, 2.3.1.86
   H(+) + 3-Oxodecanoyl-[acp] + NADPH <-> (3R)-3-Hydroxydecanoyl-[acyl-carrier protein] + NADP(+)  (intracellular)
   Genes: BQ04530

14. (3R)-3-Hydroxybutanoyl-[acyl-carrier-protein] hydro-lyase (MNXR141_i), EC 2.3.1.85, 2.3.1.86, 4.2.1.58, 4.2.1.59, 4.2.1.60, 4.2.1.61
   H2O + trans-Dec-2-enoyl-[acp] <-> (3R)-3-Hydroxydecanoyl-[acyl-carrier protein]  (intracellular)
   Genes: BQ01220 or BQ06930

15. (3R)-3-Hydroxyoctanoyl-[acyl-carrier-protein]:NADP+ oxidoreductase (MNXR196_i), EC 1.1.1.100, 2.3.1.85, 2.3.1.86
   H(+) + 3-Oxooctanoyl-[acp] + NADPH <-> (3R)-3-Hydroxyoctanoyl-[acyl-carrier protein] + NADP(+)  (intracellular)
   Genes: BQ04530

16. (3R)-3-Hydroxybutanoyl-[acyl-carrier-protein] hydro-lyase (MNXR152_i), EC 2.3.1.85, 2.3.1.86, 4.2.1.58, 4.2.1.59, 4.2.1.61
   H2O + trans-Oct-2-enoyl-[acp] <-> (3R)-3-Hydroxyoctanoyl-[acyl-carrier protein]  (intracellular)
   Genes: BQ01220 or BQ06930

17. (3R)-3-Hydroxyhexanoyl-[acyl-carrier-protein]:NADP+ oxidoreductase (MNXR195_i), EC 1.1.1.100, 2.3.1.85, 2.3.1.86
   H(+) + 3-Oxohexanoyl-[acp] + NADPH <-> (R)-3-Hydroxyhexanoyl-[acp] + NADP(+)  (intracellular)
   Genes: BQ04530

18. (3R)-3-Hydroxybutanoyl-[acyl-carrier-protein] hydro-lyase (MNXR151_i), EC 2.3.1.85, 2.3.1.86, 4.2.1.58, 4.2.1.59
   H2O + trans-Hex-2-enoyl-[acp] <-> (R)-3-Hydroxyhexanoyl-[acp]  (intracellular)
   Genes: BQ01220 or BQ06930

19. (3R)-3-Hydroxybutanoyl-[acyl-carrier protein]:NADP+ oxidoreductase (MNXR15709_i), EC 1.1.1.100, 2.3.1.85, 2.3.1.86
   H(+) + acetoacetyl-[acyl-carrier protein] + NADPH <-> NADP(+) + (3R)-3-Hydroxybutanoyl-[acyl-carrier protein]  (intracellular)
   Genes: BQ04530

20. (3R)-3-Hydroxybutanoyl-[acyl-carrier-protein] hydro-lyase (MNXR7646_i), EC 4.2.1.58, 4.2.1.59
   H2O + But-2-enoyl-[acyl-carrier protein] <-> (3R)-3-Hydroxybutanoyl-[acyl-carrier protein]  (intracellular)
   Genes: BQ01220 or BQ06930

21. Tetradecanoyl-[acyl-carrier protein]:malonyl-CoA C-acyltransferase(decarboxylating, oxoacyl- and enoyl-reducing and thioester-hydrolysing) (MNXR1832_i), EC 1.3.1.10, 2.3.1.85
   H(+) + trans-Tetradec-2-enoyl-[acp] + NADPH <-> NADP(+) + myristoyl-[acyl-carrier protein]  (intracellular)
   Genes: BQ01200 or BQ03500

22. Tetradecanoyl-[acyl-carrier protein]:malonyl-[acyl-carrier-protein] C-acyltransferase (decarboxylating) (MNXR36129_i), EC 2.3.1.179, 2.3.1.180, 2.3.1.41, 2.3.1.85, 2.3.1.86
   CO(2) + 3-oxopalmitoyl-[acyl-carrier protein] + holo-[acyl-carrier protein] <-> carboxyacetyl-[acyl-carrier protein] + myristoyl-[acyl-carrier protein]  (intracellular)
   Genes: BQ04550 or BQ05290 or BQ05300 or BQ01210

23. Acyl-[acyl-carrier-protein]:malonyl-[acyl-carrier-protein] C-acyltransferase (decarboxylating) (MNXR36022_i), EC 2.3.1.179, 2.3.1.180, 2.3.1.41, 2.3.1.85, 2.3.1.86
   acetyl-[acyl-carrier protein] + carboxyacetyl-[acyl-carrier protein] <-> acetoacetyl-[acyl-carrier protein] + CO(2) + holo-[acyl-carrier protein]  (intracellular)
   Genes: BQ05480 or BQ01210 or BQ04550 or BQ05290 or BQ05300

24. acetyl-CoA:[acyl-carrier-protein] S-acetyltransferase (MNXR35617_i), EC 2.3.1.179, 2.3.1.180, 2.3.1.38, 2.3.1.41, 2.3.1.85, 2.3.1.86
   CoA + acetyl-[acyl-carrier protein] <-> acetyl-CoA(4-) + holo-[acyl-carrier protein]  (intracellular)
   Genes: BQ05480

25. dodecanoyl-[acyl-carrier-protein]:malonyl-[acyl-carrier-protein] C-acyltransferase (decarboxylating) (MNXR54913_i), EC 2.3.1.179, 2.3.1.180, 2.3.1.41, 2.3.1.85, 2.3.1.86
   CO(2) + 3-Oxotetradecanoyl-[acp] + holo-[acyl-carrier protein] <-> carboxyacetyl-[acyl-carrier protein] + a dodecanoyl-[acp]  (intracellular)
   Genes: BQ04550 or BQ05290 or BQ05300 or BQ01210

26. Dodecanoyl-[acyl-carrier protein]:malonyl-CoA C-acyltransferase(decarboxylating, oxoacyl- and enoyl-reducing) (MNXR55308_i), EC 1.3.1.9, 2.3.1.86
   H(+) + NADH(2-) + trans-Dodec-2-enoyl-[acp] <-> a dodecanoyl-[acp] + NAD(+)  (intracellular)
   Genes: BQ01200 or BQ03500

27. Dodecanoyl-[acyl-carrier protein]: malonyl-CoA C-acyltransferase(decarboxylating, oxoacyl- and enoyl-reducing and thioester-hydrolysing) (MNXR55309_i), EC 1.3.1.10, 2.3.1.85
   H(+) + trans-Dodec-2-enoyl-[acp] + NADPH <-> NADP(+) + a dodecanoyl-[acp]  (intracellular)
   Genes: BQ01200 or BQ03500

28. Decanoyl-[acyl-carrier protein]:malonyl-CoA C-acyltransferase(decarboxylating, oxoacyl- and enoyl-reducing and thioester-hydrolysing) (MNXR1826_i), EC 1.3.1.10, 2.3.1.85
   H(+) + trans-Dec-2-enoyl-[acp] + NADPH <-> decanoyl-[acyl-carrier protein] + NADP(+)  (intracellular)
   Genes: BQ01200 or BQ03500

29. Decanoyl-[acyl-carrier protein]:malonyl-[acyl-carrier-protein] C-acyltransferase (decarboxylating) (MNXR36128_i), EC 2.3.1.179, 2.3.1.180, 2.3.1.41, 2.3.1.85, 2.3.1.86
   CO(2) + 3-Oxododecanoyl-[acp] + holo-[acyl-carrier protein] <-> decanoyl-[acyl-carrier protein] + carboxyacetyl-[acyl-carrier protein]  (intracellular)
   Genes: BQ04550 or BQ05290 or BQ05300 or BQ01210

30. Decanoyl-[acyl-carrier protein]:malonyl-CoA C-acyltransferase(decarboxylating, oxoacyl- and enoyl-reducing) (MNXR1825_i), EC 1.3.1.9, 2.3.1.86
   H(+) + NADH(2-) + trans-Dec-2-enoyl-[acp] <-> decanoyl-[acyl-carrier protein] + NAD(+)  (intracellular)
   Genes: BQ01200 or BQ03500

31. Tetradecanoyl-[acyl-carrier protein]:malonyl-CoA C-acyltransferase(decarboxylating, oxoacyl- and enoyl-reducing) (MNXR1831_i), EC 1.3.1.9, 2.3.1.86
   H(+) + NADH(2-) + trans-Tetradec-2-enoyl-[acp] <-> myristoyl-[acyl-carrier protein] + NAD(+)  (intracellular)
   Genes: BQ01200 or BQ03500

32. Octanoyl-[acyl-carrier protein]:malonyl-CoA C-acyltransferase(decarboxylating, oxoacyl- and enoyl-reducing) (MNXR1847_i), EC 1.3.1.9, 2.3.1.86
   H(+) + NADH(2-) + trans-Oct-2-enoyl-[acp] <-> NAD(+) + octanoyl-[acyl-carrier protein]  (intracellular)
   Genes: BQ01200 or BQ03500

33. Hexanoyl-[acyl-carrier protein]:malonyl-CoA C-acyltransferase(decarboxylating, oxoacyl- and enoyl-reducing) (MNXR1845_i), EC 1.3.1.9, 2.3.1.86
   H(+) + NADH(2-) + trans-Hex-2-enoyl-[acp] <-> Hexanoyl-[acp] + NAD(+)  (intracellular)
   Genes: BQ01200 or BQ03500

34. hexanoyl-[acyl-carrier protein]:malonyl-[acyl-carrier-protein] C-acyltransferase (decarboxylating) (MNXR36126_i), EC 2.3.1.179, 2.3.1.180, 2.3.1.41, 2.3.1.85, 2.3.1.86
   CO(2) + 3-Oxooctanoyl-[acp] + holo-[acyl-carrier protein] <-> carboxyacetyl-[acyl-carrier protein] + Hexanoyl-[acp]  (intracellular)
   Genes: BQ04550 or BQ05290 or BQ05300 or BQ01210

35. Hexanoyl-[acyl-carrier protein]:oxoacyl- and enoyl-reducing and thioester-hydrolysing) (MNXR1846_i), EC 1.3.1.10, 2.3.1.85
   H(+) + trans-Hex-2-enoyl-[acp] + NADPH <-> Hexanoyl-[acp] + NADP(+)  (intracellular)
   Genes: BQ01200 or BQ03500

36. Octanoyl-[acyl-carrier protein]:malonyl-CoA C-acyltransferase(decarboxylating, oxoacyl- and enoyl-reducing and thioester-hydrolysing) (MNXR1848_i), EC 1.3.1.10, 2.3.1.85
   H(+) + trans-Oct-2-enoyl-[acp] + NADPH <-> NADP(+) + octanoyl-[acyl-carrier protein]  (intracellular)
   Genes: BQ01200 or BQ03500

37. Butyryl-[acyl-carrier protein]:malonyl-CoA C-acyltransferase(decarboxylating, oxoacyl- and enoyl-reducing and thioester-hydrolysing) (MNXR1844_i), EC 1.3.1.10
   H(+) + But-2-enoyl-[acyl-carrier protein] + NADPH <-> Butyryl-[acp] + NADP(+)  (intracellular)
   Genes: BQ01200 or BQ03500

38. butyryl-[acyl-carrier protein]:malonyl-[acyl-carrier-protein] C-acyltransferase (decarboxylating) (MNXR36125_i), EC 2.3.1.179, 2.3.1.180, 2.3.1.41, 2.3.1.85, 2.3.1.86
   CO(2) + 3-Oxohexanoyl-[acp] + holo-[acyl-carrier protein] <-> carboxyacetyl-[acyl-carrier protein] + Butyryl-[acp]  (intracellular)
   Genes: BQ04550 or BQ05290 or BQ05300 or BQ01210

39. Butyryl-[acyl-carrier protein]:malonyl-CoA C-acyltransferase(decarboxylating, oxoacyl- and enoyl-reducing) (MNXR1843_i), EC 1.3.1.9, 2.3.1.86
   H(+) + NADH(2-) + But-2-enoyl-[acyl-carrier protein] <-> Butyryl-[acp] + NAD(+)  (intracellular)
   Genes: BQ01200 or BQ03500

40. Octanoyl-[acyl-carrier protein]:malonyl-[acyl-carrier-protein] C-acyltransferase (decarboxylating) (MNXR36127_i), EC 2.3.1.179, 2.3.1.180, 2.3.1.41, 2.3.1.85, 2.3.1.86
   CO(2) + 3-Oxodecanoyl-[acp] + holo-[acyl-carrier protein] <-> carboxyacetyl-[acyl-carrier protein] + octanoyl-[acyl-carrier protein]  (intracellular)
   Genes: BQ04550 or BQ05290 or BQ05300 or BQ01210

41. Malonyl-CoA:[acyl-carrier-protein] S-malonyltransferase (MNXR35619_i), EC 2.3.1.0, 2.3.1.39, 2.3.1.85, 2.3.1.86
   CoA + carboxyacetyl-[acyl-carrier protein] <-> malonyl-CoA(5-) + holo-[acyl-carrier protein]  (intracellular)
   Genes: BQ04520

42. Acetyl-CoA:carbon-dioxide ligase (ADP-forming) (MNXR358_i), EC 6.4.1.2
   H(+) + malonyl-CoA(5-) + ADP + phosphate <-> acetyl-CoA(4-) + ATP + bicarbonate  (intracellular)
   Genes: BQ00320 or BQ06520 or BQ06530 or BQ13250